One subsystem of PlantCoreMetabolism v2.0.0 (sshameer/DielLeafModeling), a genome-scale metabolic model of an organism or community that the file does not name: 12 reactions.

1. HOMOCYSMETB12-RXN:5-methyltetrahydrofolate--homocysteine S-methyltransferase, EC 2.1.1.13
   5-METHYL-THF + HOMO-CYS => L-Methionine + Tetrahydrofolate  (plastid)

2. FORMATETHFLIG-RXN:Formate--tetrahydrofolate ligase, EC 6.3.4.3
   0.1 aATP [plastid] + Tetrahydrofolate [plastid] + 0.9 ATP [plastid] + Formate [plastid] + 0.4 H+ [plastid] => 10-FORMYL-THF [plastid] + 0.2 aADP [plastid] + 0.7 Pi [cytoplasm] + 0.3 aPi [cytoplasm] + 0.8 ADP [plastid]

3. GLYOHMETRANS-RXN:NIL, EC 2.1.2.1
   Tetrahydrofolate + L-Serine <=> Glycine + H2O + METHYLENE-THF  (plastid)

4. HOMOCYSMETB12-RXN:5-methyltetrahydrofolate--homocysteine S-methyltransferase, EC 2.1.1.13
   5-METHYL-THF + HOMO-CYS => Tetrahydrofolate + L-Methionine  (cytoplasm)

5. GLYOHMETRANS-RXN:NIL, EC 2.1.2.1
   L-Serine + Tetrahydrofolate <=> Glycine + H2O + METHYLENE-THF  (cytoplasm)

6. 1.5.1.20-RXN:Methylenetetrahydrofolate reductase (NADPH)
   NADH + H+ + METHYLENE-THF => 5-METHYL-THF + NAD  (cytoplasm)

7. METHYLENETHFDEHYDROG-NADP-RXN:Methylenetetrahydrofolate dehydrogenase (NADP+), EC 1.5.1.5
   NADP + METHYLENE-THF => 5-10-METHENYL-THF + NADPH  (cytoplasm)

8. METHENYLTHFCYCLOHYDRO-RXN:Methenyltetrahydrofolate cyclohydrolase, EC 3.5.4.9
   5-10-METHENYL-THF + H2O => 10-FORMYL-THF + H+  (cytoplasm)

9. DIHYDROFOLATEREDUCT-RXN:Dihydrofolate reductase, EC 1.5.1.3
   H+ + Dihydrofolate + NADPH => Tetrahydrofolate + NADP  (mitochondrion)

10. GLYOHMETRANS-RXN:NIL, EC 2.1.2.1
   L-Serine + Tetrahydrofolate <=> H2O + METHYLENE-THF + Glycine  (mitochondrion)

11. GCVMULTI-RXN:NIL
   Glycine + NAD + Tetrahydrofolate => CARBON-DIOXIDE + METHYLENE-THF + NADH + NH3  (mitochondrion)

12. THYMIDYLATESYN-RXN:Thymidylate synthase, EC 2.1.1.45
   METHYLENE-THF + dUMP => dTMP + Dihydrofolate  (mitochondrion)

Subsystem: formylTHFbiosynthesisII